Path2Models BMID000000141394: Benzoxazinoid biosynthesis
Organism: Yersinia pestis CO92
1 reaction and 1 gene.
The model assigns no subsystems; reactions are grouped by the KEGG pathway of their KEGG reaction, so a group may be only a fragment of its pathway. Arrows are two-way because the pipeline did not curate directions.

- indole + D-glyceraldehyde 3-phosphate <-> (1S,2R)-1-C-(indol-3-yl)glycerol 3-phosphate(2-) in the intracellular. (1S,2R)-1-C-(indol-3-yl)glycerol 3-phosphate D-glyceraldehyde-3-phosphate-lyase (EC 4.1.2.8, 4.2.1.20), encoded by trpA [YPO2203].